SRR9219929.asm1 (Gibbons-Lab/2021_microbiome_course_data): PEP-dependent transporter
Organism: an organism or community that the file does not name
5 reactions and 7 genes.
The model file names no subsystems; reactions are grouped by the subsystem or pathway that their identifiers have in BiGG, VMH, KEGG or MetaCyc, so a group may be only a fragment of its pathway.

1. CELLBpts_2
   Cellobiose [extracellular space] + 2 H+ [cytosol] + Phosphoenolpyruvate [cytosol] => Cellobiose 6 phosphate C12H21O14P [cytosol] + Pyruvate [cytosol]
   Genes: k141_19_17 or (k141_19_16 and k141_19_17 and k141_19_18)

2. DACHpts
   Diacetylchitobiose [extracellular space] + Phosphoenolpyruvate [cytosol] => Diacetylchitobiose-6-phosphate [cytosol] + Pyruvate [cytosol]
   Genes: k141_19_17

3. GLCADpts
   Alpha D-glucose [extracellular space] + Phosphoenolpyruvate [cytosol] => Alpha-D-glucose 6 phosphate [cytosol] + Pyruvate [cytosol]
   Genes: k141_67_71

4. D-sorbitol transport via PEP:Pyr PTS
   Phosphoenolpyruvate [cytosol] + D-Sorbitol [extracellular space] => Pyruvate [cytosol] + D-Sorbitol 6-phosphate [cytosol]
   Genes: k141_227_42 and k141_44_72

5. TGTpts
   Phosphoenolpyruvate [cytosol] + Tagatose [extracellular space] => Pyruvate [cytosol] + D-Tagatose 6-phosphate [cytosol]
   Genes: k141_382_7

Genes: k141_19_17, k141_19_16, k141_19_18, k141_67_71, k141_227_42, k141_44_72, k141_382_7